One subsystem of Path2Models BMID000000141154, a genome-scale metabolic model of Haemophilus parainfluenzae (strain T3T1): 15 reactions and 20 genes.
The model assigns no subsystems; reactions are grouped by the KEGG pathway of their KEGG reaction, so a group may be only a fragment of its pathway. Arrows are two-way because the pipeline did not curate directions.

- H(+) + pyruvate + D-glyceraldehyde 3-phosphate <=> CO(2) + 1-deoxy-D-xylulose 5-phosphate(2-) in the intracellular. 1-Deoxy-D-xylulose-5-phosphate pyruvate-lyase (carboxylating) (EC 2.2.1.7), encoded by PARA_16800 or MetaCyc_GH07_1719_MONOMER.
- H(+) + NADPH + 1-deoxy-D-xylulose 5-phosphate(2-) <=> 2-C-methyl-D-erythritol 4-phosphate(2-) + NADP(+) in the intracellular. 1-Deoxy-D-xylulose-5-phosphate isomeroreductase (EC 1.1.1.267), encoded by PARA_10120 or MetaCyc_GH07_1035_MONOMER.
- H(+) + diphosphate(3-) + 4-CDP-2-C-methyl-D-erythritol(2-) <=> H(+) + 2-C-methyl-D-erythritol 4-phosphate(2-) + CTP(3-) in the intracellular. CTP: 2-C-Methyl-D-erythritol 4-phosphate cytidylyltransferase (EC 2.7.7.60), encoded by PARA_06730 or MetaCyc_GH07_689_MONOMER.
- Dimethylallyl diphosphate + H2O + NADP(+) <=> H(+) + NADPH + 1-hydroxy-2-methyl-2-(E)-butenyl 4-diphosphate in the intracellular. dimethyallyl diphosphate:NADP+ oxidoreductase (EC 1.17.1.2), encoded by PARA_03120 or MetaCyc_GH07_312_MONOMER.
- H(+) + 2-C-methyl-D-erythritol 2,4-cyclic diphosphate(2-) + 2 reduced ferredoxin <=> 2 oxidized ferredoxin + H2O + 1-hydroxy-2-methyl-2-(E)-butenyl 4-diphosphate in the intracellular. (E)-4-hydroxy-3-methylbut-2-en-1-yl-diphosphate:oxidized ferredoxin oxidoreductase (hydrating) (EC 1.17.7.1), encoded by PARA_00360 or MetaCyc_GH07_35_MONOMER or MetaCyc_GH07_312_MONOMER.
- Dimethylallyl diphosphate + H2O + NAD(+) <=> H(+) + NADH(2-) + 1-hydroxy-2-methyl-2-(E)-butenyl 4-diphosphate in the intracellular. R08210 (EC 1.17.1.2), encoded by PARA_03120.
- H2O + NADP(+) + Isopentenyl diphosphate <=> H(+) + NADPH + 1-hydroxy-2-methyl-2-(E)-butenyl 4-diphosphate in the intracellular. isopentenyl-diphosphate:NAD(P)+ oxidoreductase (EC 1.17.1.2), encoded by PARA_03120 or MetaCyc_GH07_312_MONOMER.
- H2O + NAD(+) + Isopentenyl diphosphate <=> H(+) + NADH(2-) + 1-hydroxy-2-methyl-2-(E)-butenyl 4-diphosphate in the intracellular. isopentenyl-diphosphate:NAD+ oxidoreductase (EC 1.17.1.2), encoded by PARA_03120.
- H(+) + 4-CDP-2-C-methyl-D-erythritol 2-phosphate + ADP <=> 4-CDP-2-C-methyl-D-erythritol(2-) + ATP in the intracellular. ATP:4-(Cytidine 5'-diphospho)-2-C-methyl-D-erythritol 2-phosphotransferase (EC 2.7.1.148), encoded by PARA_14090 or MetaCyc_GH07_1446_MONOMER.
- 4-CDP-2-C-methyl-D-erythritol 2-phosphate <=> 2-C-methyl-D-erythritol 2,4-cyclic diphosphate(2-) + CMP in the intracellular. 2-Phospho-4-(cytidine 5'-diphospho)-2-C-methyl-D-erythritol CMP-lyase (cyclizing) (EC 4.6.1.12), encoded by PARA_06720 or MetaCyc_GH07_688_MONOMER.
- Dimethylallyl diphosphate <=> Isopentenyl diphosphate in the intracellular. Isopentenyl-diphosphate delta3-delta2-isomerase (EC 5.3.3.2), no gene assigned.
- Dimethylallyl diphosphate + Isopentenyl diphosphate <=> Geranyl diphosphate + diphosphate(3-) in the intracellular. GPPSYN-RXN (EC 2.5.1.1, 2.5.1.10, 2.5.1.29), encoded by PARA_16790.
- Geranyl diphosphate + Isopentenyl diphosphate <=> diphosphate(3-) + Farnesyl diphosphate in the intracellular. Geranyl-diphosphate:isopentenyl-diphosphate geranyltrans-transferase (EC 2.5.1.1, 2.5.1.10, 2.5.1.29), encoded by PARA_16790 or MetaCyc_GH07_1718_MONOMER.
- Farnesyl diphosphate + 8 Isopentenyl diphosphate <=> 8 diphosphate(3-) + Undecaprenyl diphosphate in the intracellular. (2E,6E)-farnesyl-diphosphate:isopentenyl-diphosphate cistransferase (adding 8 isopentenyl units) (EC 2.5.1.31), encoded by PARA_10130 or MetaCyc_GH07_1036_MONOMER.
- Farnesyl diphosphate + 5 Isopentenyl diphosphate <=> 5 diphosphate(3-) + all-trans-Octaprenyl diphosphate in the intracellular. (2E,6E)-farnesyl-diphosphate:isopentenyl-diphosphate farnesyltranstransferase (adding 5 isopentenyl units) (EC 2.5.1.90), encoded by PARA_01770 or MetaCyc_GH07_176_MONOMER.

Subsystem: Terpenoid backbone biosynthesis